Glycine, serine and threonine metabolism in Syntrophotalea carbinolica DSM 2380
Subsystem of KBase model GCF_000012885.1, a genome-scale metabolic model of Syntrophotalea carbinolica DSM 2380. It holds 15 reactions and 17 genes.
The model file names no subsystems; reactions are grouped by the subsystem or pathway that their identifiers have in BiGG, VMH, KEGG or MetaCyc, so a group may be only a fragment of its pathway.

- ATP + L-Aspartate <-> ADP + 4-Phospho-L-aspartate in the cytosol. ATP:L-aspartate 4-phosphotransferase (EC 2.7.2.4), encoded by PCAR_RS05850.
- NADPH + H+ + 4-Phospho-L-aspartate -> NADP + Phosphate + L-Aspartate4-semialdehyde in the cytosol. L-Aspartate-4-semialdehyde:NADP+ oxidoreductase (phosphorylating) (EC 1.2.1.11), encoded by PCAR_RS10520.
- NAD + L-Homoserine <-> NADH + H+ + L-Aspartate4-semialdehyde in the cytosol. L-Homoserine:NAD+ oxidoreductase (EC 1.1.1.3), encoded by PCAR_RS08155.
- NADP + L-Homoserine <-> NADPH + H+ + L-Aspartate4-semialdehyde in the cytosol. L-Homoserine:NADP+ oxidoreductase (EC 1.1.1.3), encoded by PCAR_RS08155.
- ATP + Glycerate <-> ADP + H+ + 3-Phosphoglycerate in the cytosol. ATP:(R)-glycerate 3-phosphotransferase (EC 2.7.1.31), encoded by PCAR_RS06965.
- NAD + 3-Phosphoglycerate <-> NADH + H+ + 3-Phosphonooxypyruvate in the cytosol. 3-Phospho-D-glycerate:NAD+ 2-oxidoreductase (EC 1.1.1.95), encoded by PCAR_RS16835 and PCAR_RS02760 and PCAR_RS13440 and PCAR_RS03895.
- H2O + phosphoserine -> Phosphate + L-Serine in the cytosol. O-phospho-L-serine phosphohydrolase (EC 3.1.3.3), encoded by PCAR_RS12470.
- H2O + Glycine + 5-10-Methylenetetrahydrofolate <-> L-Serine + Tetrahydrofolate in the cytosol. 5,10-Methylenetetrahydrofolate:glycine hydroxymethyltransferase (EC 2.1.2.1), encoded by PCAR_RS08110.
- Pyruvate + L-Serine <-> L-Alanine + Hydroxypyruvate in the cytosol. L-Serine:pyruvate aminotransferase (EC 2.6.1.51), encoded by PCAR_RS15045.
- L-Serine + Indoleglycerol phosphate -> H2O + L-Tryptophan + Glyceraldehyde3-phosphate in the cytosol. L-serine hydro-lyase [adding 1-C-(indol-3-yl)glycerol 3-phosphate; L-tryptophan and glyceraldehyde-3-phosphate-forming] (EC 4.2.1.20), encoded by PCAR_RS12260 and PCAR_RS12255.
- Tetrahydrofolate + S-Aminomethyldihydrolipoylprotein -> NH3 + 5-10-Methylenetetrahydrofolate + Dihydrolipolprotein in the cytosol. S-aminomethyldihydrolipoylprotein:(6S)-tetrahydrofolate aminomethyltransferase (ammonia-forming) (EC 2.1.2.10), encoded by PCAR_RS13850.
- NAD + Dihydrolipolprotein <-> NADH + H+ + Lipoylprotein in the cytosol. dihydrolipoylprotein:NAD+ oxidoreductase (EC 1.8.1.4), encoded by PCAR_RS08330 or PCAR_RS13850 or PCAR_RS13850.
- H2O + O-Phospho-L-homoserine -> Phosphate + L-Threonine in the cytosol. O-phospho-L-homoserine phosphate-lyase (adding water;L-threonine-forming) (EC 4.2.3.1, 4.2.99.2), encoded by PCAR_RS08425.
- L-Threonine -> NH3 + 2-Oxobutyrate in the cytosol. L-threonine ammonia-lyase (2-oxobutanoate-forming) (EC 4.3.1.19), encoded by PCAR_RS16105.
- Glycine + Acetaldehyde -> L-Threonine in the cytosol. L-threonine acetaldehyde-lyase (glycine-forming) (EC 4.1.2.5), no gene assigned.